SRR9205571.asm1 (Gibbons-Lab/2021_microbiome_course_data): Pyrimidine catabolism
Organism: an organism or community that the file does not name
4 reactions and 3 genes.
The model file names no subsystems; reactions are grouped by the subsystem or pathway that their identifiers have in BiGG, VMH, KEGG or MetaCyc, so a group may be only a fragment of its pathway.

- 5,6-Dihydrothymine + H2O -> 3-Ureidoisobutyrate + H+ in the cytosol. Dihydropyrimidinase (dihydrothymine) (EC 3.5.2.2), encoded by k141_57_155.
- 3-Ureidoisobutyrate + H2O + 2 H+ -> D-3-Amino-isobutanoate + CO2 + Ammonium in the cytosol. Beta-ureidopropionase (D-3-amino-isobutanoate forming), encoded by k141_47_333.
- 5,6-dihydrouracil + Nicotinamide adenine dinucleotide phosphate <-> H+ + Nicotinamide adenine dinucleotide phosphate - reduced + Uracil in the cytosol. Dihydrouracil dehydrogenase (NADP) (EC 1.3.1.2), encoded by k141_47_357.
- 5,6-Dihydrothymine + Nicotinamide adenine dinucleotide phosphate <-> H+ + Nicotinamide adenine dinucleotide phosphate - reduced + Thymine in the cytosol. Dihydrothymin dehydrogenase (NADP) (EC 1.3.1.2), encoded by k141_47_357.